akk_GCF_018847015.1 (Zhangjyfree/fast-mic-manuscript): phosphopantothenate biosynthesis I
Organism: an organism or community that the file does not name
7 reactions and 4 genes.

1. 2-dehydropantoate formaldehyde-lyase (3-methyl-2-oxobutanoate-forming), EC 2.1.2.11
   Formaldehyde + 3-Methyl-2-oxobutanoate -> 2-Dehydropantoate  (cytosol)
   Genes: NZ_CP072018_1_1664

2. 5,10-Methylenetetrahydrofolate:3-methyl-2-oxobutanoate hydroxymethyltransferase, EC 2.1.2.11
   H2O + 5-10-Methylenetetrahydrofolate + 3-Methyl-2-oxobutanoate <-> Tetrahydrofolate + 2-Dehydropantoate  (cytosol)
   Genes: NZ_CP072018_1_1664

3. (R)-Pantoate:NADP+ 2-oxidoreductase, EC 1.1.1.169
   NADP + Pantoate <-> H+ + NADPH + 2-Dehydropantoate  (cytosol)
   Genes: NZ_CP072018_1_2017

4. (R)-Pantoate:beta-alanine ligase (AMP-forming), EC 6.3.2.1
   ATP + beta-Alanine + Pantoate -> PPi + 2 H+ + AMP + PAN  (cytosol)
   Genes: NZ_CP072018_1_1469

5. ATP:pantothenate 4'-phosphotransferase, EC 2.7.1.33
   ATP + PAN -> H+ + ADP + 4-phosphopantothenate  (cytosol)
   Genes: NZ_CP072018_1_1157

6. ATP:pantothenate 4'-phosphotransferase, EC 2.7.1.33
   ATP + Pantetheine -> H+ + ADP + Phosphopantetheine  (cytosol)
   Genes: NZ_CP072018_1_1157

7. ATP:pantothenate 4'-phosphotransferase, EC 2.7.1.33
   ATP + N-Pantothenoylcysteine -> H+ + ADP + (R)-4'-Phosphopantothenoyl-L-cysteine  (cytosol)
   Genes: NZ_CP072018_1_1157